Shewanella_sp__A9_bc55__testmultiplegenomes_RAST_fbamodel_SEED_model (TheMEMOLab/SalmonMicrobialGenomeAtlas_SMGA), a genome-scale metabolic model of Shewanella sp.: subsystems with one or two reactions
The model file names no subsystems; reactions are grouped by the subsystem or pathway that their identifiers have in BiGG, VMH, KEGG or MetaCyc, so a group may be only a fragment of its pathway.

glycerol-3-phosphate to cytochrome bo oxidase electron transfer
- Glycerol-3-phosphate + Ubiquinone-8 → Glycerone-phosphate + Ubiquinol-8 in the cytosol_0. sn glycerol 3 phosphate ubiquinone 8 oxidoreductase (EC 1.1.5.3, 1.1.99.5), encoded by Shewanella_sp._A9_bc55__testmultiplegenomes.RAST.CDS.2416.
- Glycerol-3-phosphate + 2-Demethylmenaquinone 8 → Glycerone-phosphate + 2-Demethylmenaquinol 8 in the cytosol_0. anaerobic glycerol 3 phosphate dehydrogenase (EC 1.1.5.3, 1.1.99.5), encoded by Shewanella_sp._A9_bc55__testmultiplegenomes.RAST.CDS.2416.

(aminomethyl)phosphonate degradation
- H2O + PPi → 2 Phosphate + H+ in the cytosol_0. diphosphate phosphohydrolase (EC 3.6.1.1), encoded by Shewanella_sp._A9_bc55__testmultiplegenomes.RAST.CDS.602.

Carbon fixation pathways in prokaryotes
- NADPH + Acrylyl-CoA ⇌ NADP + Propionyl-CoA in the cytosol_0. propanoyl CoA NADP plus 2 oxidoreductase (EC 1.3.1.-, 1.3.1.84), encoded by Shewanella_sp._A9_bc55__testmultiplegenomes.RAST.CDS.2639.
- FAD + Succinate + H+ → Fumarate + FADH2 in the cytosol_0. Succinate:(acceptor) oxidoreductase (EC 1.3.99.1), encoded by Shewanella_sp._A9_bc55__testmultiplegenomes.RAST.CDS.228 or Shewanella_sp._A9_bc55__testmultiplegenomes.RAST.CDS.227.

superoxide radicals degradation
- O2 + H2O2 → 2 H+ + 2 O2- in the cytosol_0. Superoxide:superoxide oxidoreductase (EC 1.15.1.1), encoded by Shewanella_sp._A9_bc55__testmultiplegenomes.RAST.CDS.486.

Lysine degradation
- NADH + H+ + Crotonyl-CoA → NAD + Butyryl-CoA in the cytosol_0. Butanoyl-CoA:(acceptor) 2,3-oxidoreductase (EC 1.3.1.44, 1.3.8.1), encoded by Shewanella_sp._A9_bc55__testmultiplegenomes.RAST.CDS.1242.
- 2-Oxo-6-aminocaproate → H2O + H+ + delta1-Piperideine-2-carboxylate in the cytosol_0. 6-Amino-2-oxohexanoate cyclation, encoded by unknown gene.

Butanoate metabolism
- NADH + H+ + Butanal → NAD + n-Butanol in the cytosol_0. rxn02527 (EC 1.1.1.-), encoded by Shewanella_sp._A9_bc55__testmultiplegenomes.RAST.CDS.2618.
- ATP + CoA + Acetoacetate → PPi + AMP + H+ + Acetoacetyl-CoA in the cytosol_0. Acetoacetate:CoA ligase (AMP-forming) (EC 6.2.1.16), encoded by (Shewanella_sp._A9_bc55__testmultiplegenomes.RAST.CDS.1390 or Shewanella_sp._A9_bc55__testmultiplegenomes.RAST.CDS.1391) and (Shewanella_sp._A9_bc55__testmultiplegenomes.RAST.CDS.2935 or Shewanella_sp._A9_bc55__testmultiplegenomes.RAST.CDS.2565 or Shewanella_sp._A9_bc55__testmultiplegenomes.RAST.CDS.287 or Shewanella_sp._A9_bc55__testmultiplegenomes.RAST.CDS.2566 or Shewanella_sp._A9_bc55__testmultiplegenomes.RAST.CDS.2122 or Shewanella_sp._A9_bc55__testmultiplegenomes.RAST.CDS.1473).

ATP biosynthesis
- ADP [cytosol_0] + Phosphate [cytosol_0] + 4 H+ [extracellular_0] ⇌ H2O [cytosol_0] + ATP [cytosol_0] + 3 H+ [cytosol_0]. F1 ATPase (EC 3.6.3.14, 7.1.2.2), encoded by (Shewanella_sp._A9_bc55__testmultiplegenomes.RAST.CDS.1859 or Shewanella_sp._A9_bc55__testmultiplegenomes.RAST.CDS.3068) or (Shewanella_sp._A9_bc55__testmultiplegenomes.RAST.CDS.1858 or Shewanella_sp._A9_bc55__testmultiplegenomes.RAST.CDS.3069) or ((Shewanella_sp._A9_bc55__testmultiplegenomes.RAST.CDS.3066 or Shewanella_sp._A9_bc55__testmultiplegenomes.RAST.CDS.1861) and (Shewanella_sp._A9_bc55__testmultiplegenomes.RAST.CDS.3063 or Shewanella_sp._A9_bc55__testmultiplegenomes.RAST.CDS.1865) and Shewanella_sp._A9_bc55__testmultiplegenomes.RAST.CDS.3071 and (Shewanella_sp._A9_bc55__testmultiplegenomes.RAST.CDS.3065 or Shewanella_sp._A9_bc55__testmultiplegenomes.RAST.CDS.1862) and (Shewanella_sp._A9_bc55__testmultiplegenomes.RAST.CDS.1860 or Shewanella_sp._A9_bc55__testmultiplegenomes.RAST.CDS.3067) and (Shewanella_sp._A9_bc55__testmultiplegenomes.RAST.CDS.1864 or Shewanella_sp._A9_bc55__testmultiplegenomes.RAST.CDS.1863 or Shewanella_sp._A9_bc55__testmultiplegenomes.RAST.CDS.3064)) or (Shewanella_sp._A9_bc55__testmultiplegenomes.RAST.CDS.1857 or Shewanella_sp._A9_bc55__testmultiplegenomes.RAST.CDS.3070).

superpathway of methylglyoxal degradation
- D-Lactate + Ubiquinone-8 → Pyruvate + Ubiquinol-8 in the cytosol_0. D-lactate dehydrogenase (EC 1.1.-.-, 1.1.2.4, 1.1.5.-), encoded by Shewanella_sp._A9_bc55__testmultiplegenomes.RAST.CDS.2429.

aerobic respiration I (cytochrome c)
- NADH + H+ + Ubiquinone-8 → NAD + Ubiquinol-8 in the cytosol_0. dihydronicotinamide adenine dinucleotide coenzyme Q reductase (EC 1.6.5.2, 1.6.5.3, 1.6.5.9), encoded by (Shewanella_sp._A9_bc55__testmultiplegenomes.RAST.CDS.2167 or Shewanella_sp._A9_bc55__testmultiplegenomes.RAST.CDS.2168) or Shewanella_sp._A9_bc55__testmultiplegenomes.RAST.CDS.1148.
- Succinate + Ubiquinone-8 → Fumarate + Ubiquinol-8 in the cytosol_0. fumarate reductase complex ie FRD involved in anaerobic respiration repressed in aerobic respiration (EC 1.3.5.1, 1.3.99.1), encoded by (Shewanella_sp._A9_bc55__testmultiplegenomes.RAST.CDS.3694 or Shewanella_sp._A9_bc55__testmultiplegenomes.RAST.CDS.3695) or (Shewanella_sp._A9_bc55__testmultiplegenomes.RAST.CDS.228 and Shewanella_sp._A9_bc55__testmultiplegenomes.RAST.CDS.227) or Shewanella_sp._A9_bc55__testmultiplegenomes.RAST.CDS.230 or Shewanella_sp._A9_bc55__testmultiplegenomes.RAST.CDS.229 or Shewanella_sp._A9_bc55__testmultiplegenomes.RAST.CDS.3696.

pentose phosphate pathway (oxidative branch) I
- NADP + D-glucose-6-phosphate → NADPH + H+ + 6-phospho-D-glucono-1-5-lactone in the cytosol_0. D glucose 6 phosphate NADP plus 1 oxidoreductase (EC 1.1.1.363, 1.1.1.49), encoded by Shewanella_sp._A9_bc55__testmultiplegenomes.RAST.CDS.790.

methanogenesis from H2 and CO2
- H2O + Formyl-methanofurans + 2 Oxidizedferredoxin ⇌ CO2 + H+ + Methanofurans + 2 Reducedferredoxin in the cytosol_0. rxn46184_c0 (EC 1.2.7.12), encoded by Shewanella_sp._A9_bc55__testmultiplegenomes.RAST.CDS.3052 or Shewanella_sp._A9_bc55__testmultiplegenomes.RAST.CDS.1329.

Biosynthesis of siderophore group nonribosomal peptides
- H2O + Isochorismate → Pyruvate + 2,3-Dihydroxy-2,3-dihydrobenzoate in the cytosol_0. Isochorismate pyruvate-hydrolase (EC 3.3.2.1), encoded by Shewanella_sp._A9_bc55__testmultiplegenomes.RAST.CDS.2115.

S-adenosyl-L-methionine cycle I
- S-Ribosylhomocysteine → Homocysteine + 4-5-dihydroxy-2-3-pentanedione in the cytosol_0. S ribosylhomocysteine lyase (EC 4.4.1.21), encoded by Shewanella_sp._A9_bc55__testmultiplegenomes.RAST.CDS.1723.

superpathway of (Kdo)2-lipid A biosynthesis
- D-Arabinose5-phosphate ⇌ D-Ribulose5-phosphate in the cytosol_0. D arabinose 5 phosphate aldose ketose isomerase (EC 5.3.1.13), encoded by Shewanella_sp._A9_bc55__testmultiplegenomes.RAST.CDS.3953.

spermine and spermidine degradation I
- Acetyl-CoA + Spermidine → CoA + H+ + N1-Acetylspermidine in the cytosol_0. Spermidine acetyltransferase (EC 2.3.1.57), encoded by Shewanella_sp._A9_bc55__testmultiplegenomes.RAST.CDS.3117.

Inositol phosphate metabolism
- H2O + Inositol 1-phosphate → Phosphate + L-Inositol in the cytosol_0. 1D myo Inositol 1 phosphate phosphohydrolase (EC 3.1.3.25), encoded by Shewanella_sp._A9_bc55__testmultiplegenomes.RAST.CDS.4732.
- H2O + Inositol 4-phosphate → Phosphate + L-Inositol in the cytosol_0. 1D myo Inositol 4 phosphate phosphohydrolase (EC 3.1.3.25), encoded by Shewanella_sp._A9_bc55__testmultiplegenomes.RAST.CDS.4732.

sporopollenin precursors biosynthesis
- H2O + Lauroyl-CoA → CoA + H+ + ddca in the cytosol_0. lauroyl CoA hydrolase (EC 3.1.2.2), encoded by Shewanella_sp._A9_bc55__testmultiplegenomes.RAST.CDS.1372.

Cyanoamino acid metabolism
- L-Glutamate + L-3-Cyanoalanine ⇌ H2O + gamma-Glutamyl-beta-cyanoalanine in the cytosol_0. (5-Glutamyl)-peptide:amino-acid 5-glutamyltransferase (EC 2.3.2.2), encoded by Shewanella_sp._A9_bc55__testmultiplegenomes.RAST.CDS.355.

L-lysine biosynthesis I
- Pyruvate + L-Aspartate4-semialdehyde → 2 H2O + H+ + Dihydrodipicolinate in the cytosol_0. L Aspartate 4 semialdehyde hydro lyase adding pyruvate and cyclizing (EC 4.2.1.52), encoded by Shewanella_sp._A9_bc55__testmultiplegenomes.RAST.CDS.500.

superpathway of phospholipid biosynthesis I (bacteria)
- Glycerol-3-phosphate + strcoa → CoA + 1-octadecanoyl-sn-glycerol 3-phosphate in the cytosol_0. acyl CoA sn glycerol 3 phosphate 1 O acyltransferase (EC 2.3.1.15), encoded by Shewanella_sp._A9_bc55__testmultiplegenomes.RAST.CDS.3335.

2-deoxy-D-glucose 6-phosphate degradation
- H2O + 2-Deoxy-D-glucose 6-phosphate → Phosphate + H+ + 2-Deoxy-D-glucose in the cytosol_0. 2-Deoxy-D-glucose 6-phosphate phosphohydrolase (EC 3.1.3.68), encoded by Shewanella_sp._A9_bc55__testmultiplegenomes.RAST.CDS.3420.

Benzoate degradation
- H2O + 3-oxoadipate-enol-lactone → H+ + 3-Oxoadipate in the cytosol_0. 4-Carboxymethylbut-3-en-4-olide enol-lactonohydrolase (EC 3.1.1.24), encoded by Shewanella_sp._A9_bc55__testmultiplegenomes.RAST.CDS.509.
- 5 H+ + Succinyl-CoA + 3-Oxoadipate ⇌ Succinate + 3-Oxoadipyl-CoA in the cytosol_0. Succinyl-CoA:3-oxoadipate CoA-transferase (EC 2.8.3.6), encoded by Shewanella_sp._A9_bc55__testmultiplegenomes.RAST.CDS.1399 or Shewanella_sp._A9_bc55__testmultiplegenomes.RAST.CDS.1398.

rubber biosynthesis
- Isopentenyldiphosphate + Farnesyldiphosphate → PPi + H+ + trans,trans,cis-Geranylgeranyl diphosphate in the cytosol_0. Farnesyl diphosphate Isopentenyl diphosphate farnesyl cistransferase (EC 2.5.1.-), encoded by Shewanella_sp._A9_bc55__testmultiplegenomes.RAST.CDS.1495.

Lipid A-core biosynthesis (E. coli K-12)
- ADP-L-glycero-D-manno-heptose + heptosyl-kdo2-lipidA ⇌ ADP + heptosyl-heptosyl-kdo2-lipidA in the cytosol_0. heptosyltransferase II (LPS core synthesis) (EC 2.-.-.-), encoded by Shewanella_sp._A9_bc55__testmultiplegenomes.RAST.CDS.3143.

glycerol degradation V
- Phosphoenolpyruvate + Glycerone ⇌ Pyruvate + Glycerone-phosphate in the cytosol_0. Phosphoenolpyruvate:glycerone phosphotransferase (EC 2.7.1.121), encoded by Shewanella_sp._A9_bc55__testmultiplegenomes.RAST.CDS.515.

formaldehyde oxidation II (glutathione-dependent)
- NADP + S-(Hydroxymethyl)glutathione ⇌ NADPH + H+ + S-Formylglutathione in the cytosol_0. S-(hydroxymethyl)glutathione:NADP+ oxidoreductase (EC 1.1.1.284), encoded by Shewanella_sp._A9_bc55__testmultiplegenomes.RAST.CDS.2804.

heterolactic fermentation
- NAD + 6-Phospho-D-gluconate → NADH + CO2 + D-Ribulose5-phosphate in the cytosol_0. rxn11040 (EC 1.1.1.343, 1.1.1.44), encoded by Shewanella_sp._A9_bc55__testmultiplegenomes.RAST.CDS.1386.

Geraniol degradation
- 3-Hydroxy-3-(4-methylpent-3-en-1-yl)glutaryl-CoA ⇌ Acetate + 7-Methyl-3-oxo-6-octenoyl-CoA in the cytosol_0. 3 hydroxy 3 4 methylpent 3 en 1 ylglutaryl CoA acetate lyase 7 methyl 3 oxooct 6 enoyl CoA forming (EC 4.1.3.26, 4.1.3.4), encoded by Shewanella_sp._A9_bc55__testmultiplegenomes.RAST.CDS.1397.

adenosylcobalamin biosynthesis II (aerobic)
- S-Adenosyl-L-methionine + UroporphyrinogenIII ⇌ S-Adenosyl-homocysteine + H+ + Precorrin 1 in the cytosol_0. S-adenosyl-L-methionine:uroporphyrinogen-III C-methyltransferase (EC 2.1.1.107), encoded by Shewanella_sp._A9_bc55__testmultiplegenomes.RAST.CDS.3916.
- S-Adenosyl-L-methionine + Precorrin 1 ⇌ S-Adenosyl-homocysteine + Precorrin 2 in the cytosol_0. S-adenosyl-L-methionine:precorrin-1 C-methyltransferase (EC 2.1.1.107), encoded by Shewanella_sp._A9_bc55__testmultiplegenomes.RAST.CDS.3916.

D-Alanine metabolism
- D-Alanine → L-Alanine in the cytosol_0. alanine racemase (EC 5.1.1.1), encoded by Shewanella_sp._A9_bc55__testmultiplegenomes.RAST.CDS.3984 or Shewanella_sp._A9_bc55__testmultiplegenomes.RAST.CDS.594.
- ATP + 2 D-Alanine → ADP + Phosphate + H+ + Ala-Ala in the cytosol_0. D-AlanineD-Alanine ligase (ADP-forming) (EC 6.3.2.4), encoded by Shewanella_sp._A9_bc55__testmultiplegenomes.RAST.CDS.468.

Synthesis and degradation of ketone bodies
- HMG-CoA ⇌ Acetyl-CoA + Acetoacetate in the cytosol_0. S 3 hydroxy 3 methylglutaryl CoA acetoacetate lyase acetyl CoA forming (EC 4.1.3.4), encoded by Shewanella_sp._A9_bc55__testmultiplegenomes.RAST.CDS.1397.
- Succinyl-CoA + Acetoacetate ⇌ Succinate + Acetoacetyl-CoA in the cytosol_0. succinyl CoA acetoacetate CoA transferase (EC 2.8.3.5), encoded by Shewanella_sp._A9_bc55__testmultiplegenomes.RAST.CDS.1399 or Shewanella_sp._A9_bc55__testmultiplegenomes.RAST.CDS.1398.

Biosynthesis of unsaturated fatty acids
- H2O + strcoa → CoA + H+ + ocdca in the cytosol_0. Stearoyl CoA hydrolase (EC 3.1.2.2), encoded by Shewanella_sp._A9_bc55__testmultiplegenomes.RAST.CDS.1372.

Tryptophan metabolism
- 2-Amino-3-carboxymuconate semialdehyde → H2O + Quinolinate in the cytosol_0. rxn02989, encoded by unknown gene.

ophiobolin F biosynthesis
- Isopentenyldiphosphate + Geranylgeranyl diphosphate → PPi + H+ + pendp in the cytosol_0. geranylgeranyl diphosphate isopentenyl diphosphate transtransferase (EC 2.5.1.81), encoded by Shewanella_sp._A9_bc55__testmultiplegenomes.RAST.CDS.3882.

Selenocompound metabolism
- H2O + ATP + Selenide → Phosphate + AMP + 2 H+ + Selenophosphate in the cytosol_0. ATP:selenide, water phosphotransferase (EC 2.7.9.3), encoded by Shewanella_sp._A9_bc55__testmultiplegenomes.RAST.CDS.2868.

long-chain fatty acid activation
- ATP + CoA + ocdca → PPi + AMP + H+ + strcoa in the cytosol_0. acyl coenzyme A ligase (EC 6.2.1.3), encoded by Shewanella_sp._A9_bc55__testmultiplegenomes.RAST.CDS.2566 or Shewanella_sp._A9_bc55__testmultiplegenomes.RAST.CDS.2122 or Shewanella_sp._A9_bc55__testmultiplegenomes.RAST.CDS.1473 or Shewanella_sp._A9_bc55__testmultiplegenomes.RAST.CDS.2565 or Shewanella_sp._A9_bc55__testmultiplegenomes.RAST.CDS.2935 or Shewanella_sp._A9_bc55__testmultiplegenomes.RAST.CDS.287.
- ATP + CoA + Myristic acid → PPi + AMP + H+ + Myristoyl-CoA in the cytosol_0. acyl coenzyme A ligase (EC 6.2.1.3), encoded by Shewanella_sp._A9_bc55__testmultiplegenomes.RAST.CDS.2566 or Shewanella_sp._A9_bc55__testmultiplegenomes.RAST.CDS.2122 or Shewanella_sp._A9_bc55__testmultiplegenomes.RAST.CDS.1473 or Shewanella_sp._A9_bc55__testmultiplegenomes.RAST.CDS.2565 or Shewanella_sp._A9_bc55__testmultiplegenomes.RAST.CDS.2935 or Shewanella_sp._A9_bc55__testmultiplegenomes.RAST.CDS.287.

L-valine degradation I
- FADH2 + Methacrylyl-CoA → FAD + H+ + Isobutyryl-CoA in the cytosol_0. isobutyryl CoA dehydrogenase (EC 1.3.8.-), encoded by Shewanella_sp._A9_bc55__testmultiplegenomes.RAST.CDS.1358.

Aminobenzoate degradation
- H2O + 4-Nitrophenyl phosphate → Phosphate + PNP in the cytosol_0. 4-Nitrophenyl phosphate phosphohydrolase (EC 3.1.3.1, 3.1.3.2, 3.1.3.41), encoded by Shewanella_sp._A9_bc55__testmultiplegenomes.RAST.CDS.2262 or Shewanella_sp._A9_bc55__testmultiplegenomes.RAST.CDS.394 or Shewanella_sp._A9_bc55__testmultiplegenomes.RAST.CDS.393 or Shewanella_sp._A9_bc55__testmultiplegenomes.RAST.CDS.4301 or Shewanella_sp._A9_bc55__testmultiplegenomes.RAST.CDS.4300 or Shewanella_sp._A9_bc55__testmultiplegenomes.RAST.CDS.2263 or Shewanella_sp._A9_bc55__testmultiplegenomes.RAST.CDS.3610.

superpathway of histidine, purine, and pyrimidine biosynthesis
- S-Dihydroorotate + Ubiquinone-8 → Orotate + Ubiquinol-8 in the cytosol_0. S dihydroorotate quinone oxidoreductase (EC 1.3.3.1, 1.3.5.2), encoded by Shewanella_sp._A9_bc55__testmultiplegenomes.RAST.CDS.425.

9-decynoate biosynthesis
- ATP + Decanoate + ACP → PPi + AMP + H+ + Decanoyl-ACP in the cytosol_0. acyl-[acyl-carrier-protein] synthetase  (n-C10:0) (EC 6.2.1.20), encoded by Shewanella_sp._A9_bc55__testmultiplegenomes.RAST.CDS.2870 or (Shewanella_sp._A9_bc55__testmultiplegenomes.RAST.CDS.1035 or Shewanella_sp._A9_bc55__testmultiplegenomes.RAST.CDS.2577).

pyruvate fermentation to ethanol II
- Pyruvate + H+ → CO2 + Acetaldehyde in the cytosol_0. pyruvate carboxy lyase acetaldehyde forming (EC 4.1.1.1), encoded by Shewanella_sp._A9_bc55__testmultiplegenomes.RAST.CDS.627.

thiamine diphosphate biosynthesis I (E. coli)
- 2 H+ + 4-Amino-2-methyl-5-diphosphomethylpyrimidine + (2R,5Z)-4-methyl-5-[2-(phosphonatooxy)ethylidene]-2,5-dihydro-1,3-thiazole-2-carboxylate → CO2 + PPi + Thiamine phosphate in the cytosol_0. thiamin phosphate synthase (EC 2.5.1.3), encoded by Shewanella_sp._A9_bc55__testmultiplegenomes.RAST.CDS.867.

thiazole biosynthesis II (aerobic bacteria)
- PPi + Adenylated-ThiS-Proteins → ATP + C-terminal Gly-Gly residue in the cytosol_0. ATP:[ThiS] adenylyltransferase (EC 2.7.7.73, 2.7.7.M15), encoded by Shewanella_sp._A9_bc55__testmultiplegenomes.RAST.CDS.866.
- 2 H2O + H+ + (2R,5Z)-4-methyl-5-[2-(phosphonatooxy)ethylidene]-2,5-dihydro-1,3-thiazole-2-carboxylate + C-terminal Gly-Gly residue → 1-deoxy-D-xylulose5-phosphate + Iminoglycine + C-terminal Gly-NH-CH(2)-C(O)SH residue in the cytosol_0. thiazole synthase (EC 2.8.1.10), encoded by Shewanella_sp._A9_bc55__testmultiplegenomes.RAST.CDS.864.

bis(guanylyl molybdenum cofactor) biosynthesis
- H+ + Molybdopterin + Mo-molybdopterin ⇌ H2O + bis(molybdenum cofactor) in the cytosol_0. rxn41683_c0, encoded by Shewanella_sp._A9_bc55__testmultiplegenomes.RAST.CDS.3214.
- 2 GTP + bis(molybdenum cofactor) ⇌ 2 PPi + bis(guanylyl molybdopterin) cofactor in the cytosol_0. rxn44539_c0 (EC 2.7.7.77), encoded by Shewanella_sp._A9_bc55__testmultiplegenomes.RAST.CDS.3214.

L-lysine degradation VII
- H2O2 + 2-Oxo-6-aminocaproate → H2O + CO2 + 5-Aminopentanoate in the cytosol_0. RXN-8243, encoded by unknown gene.

prenylated FMNH2 biosynthesis
- FMNH2 + DMAP ⇌ Phosphate + 3,3,4,5-tetramethyl-7-[(2S,3S,4R)-2,3,4-trihydroxy-5-(phosphonatooxy)pentyl]-2,3-dihydro-1H,7H-naphtho[1,8-fg]pteridine-9,11(8H,10H)-dione in the cytosol_0. rxn46694_c0 (EC 2.5.1.129), encoded by Shewanella_sp._A9_bc55__testmultiplegenomes.RAST.CDS.3663.

biotin biosynthesis II
- L-Lysine + 8-Amino-7-oxononanoate ⇌ 7-8-Diaminononanoate + Allysine in the cytosol_0. L-lysine:8-amino-7-oxononanoate aminotransferase (EC 2.6.1.105), encoded by Shewanella_sp._A9_bc55__testmultiplegenomes.RAST.CDS.313.

thiazole biosynthesis I (facultative anaerobic bacteria)
- NADPH + S-Adenosyl-L-methionine + L-Tyrosine ⇌ NADP + L-Methionine + p-Cresol + 5'-Deoxyadenosine + Iminoglycine in the cytosol_0. rxn42709_c0 (EC 4.1.99.19), encoded by Shewanella_sp._A9_bc55__testmultiplegenomes.RAST.CDS.863.

guanylyl molybdenum cofactor biosynthesis
- GTP + Mo-molybdopterin ⇌ PPi + MGD in the cytosol_0. MobA (EC 2.7.7.77), encoded by Shewanella_sp._A9_bc55__testmultiplegenomes.RAST.CDS.3214.

pyruvate fermentation to acetate and lactate I
- NAD + CoA + Pyruvate → NADH + CO2 + Acetyl-CoA in the cytosol_0. pyruvate:NAD+ 2-oxidoreductase (CoA-acetylating) (EC 1.2.1.-, 1.2.1.M10, 1.2.4.1), encoded by Shewanella_sp._A9_bc55__testmultiplegenomes.RAST.CDS.3408 or Shewanella_sp._A9_bc55__testmultiplegenomes.RAST.CDS.3406 or Shewanella_sp._A9_bc55__testmultiplegenomes.RAST.CDS.3408 or Shewanella_sp._A9_bc55__testmultiplegenomes.RAST.CDS.3407.

bis(tungstenpterin) cofactor biosynthesis
- H2O [cytosol_0] + ATP [cytosol_0] + tungstate [extracellular_0] → ADP [cytosol_0] + Phosphate [cytosol_0] + H+ [cytosol_0] + tungstate [cytosol_0]. tungstate transport via ABC system (periplasm) (EC 7.3.2.g), encoded by Shewanella_sp._A9_bc55__testmultiplegenomes.RAST.CDS.3215 or Shewanella_sp._A9_bc55__testmultiplegenomes.RAST.CDS.3216 or Shewanella_sp._A9_bc55__testmultiplegenomes.RAST.CDS.3217.

methylerythritol phosphate pathway I
- H2O + 1-Hydroxy-2-methyl-2-butenyl 4-diphosphate + Oxidized-flavodoxins ⇌ 2 H+ + 2-C-methyl-D-erythritol2-4-cyclodiphosphate + Reduced-flavodoxins in the cytosol_0. rxn43581_c0 (EC 1.17.7.3), encoded by Shewanella_sp._A9_bc55__testmultiplegenomes.RAST.CDS.4480.

lipoate biosynthesis and incorporation III (Bacillus)
- Octanoyl-ACP + Gcv-H ⇌ H+ + ACP + N(6)-octanoyl-L-lysine residue in the cytosol_0. octanoyl:GcvH transferase (EC 2.3.1.181), encoded by Shewanella_sp._A9_bc55__testmultiplegenomes.RAST.CDS.4011.

glycogen degradation I
- Phosphate + Maltotetraose → Glucose-1-phosphate + Amylotriose in the cytosol_0. maltodextrin phosphorylase (EC 2.4.1.1), encoded by Shewanella_sp._A9_bc55__testmultiplegenomes.RAST.CDS.4319.

iron reduction and absorption
- H+ + 2 Fe2+ + NAD → NADH + 2 fe3 in the cytosol_0. Fe2 plus NAD plus oxidoreductase (EC 1.16.1.7), encoded by unknown gene.